Glutathione metabolism in Escherichia coli KTE49
Subsystem of AGORA2 Escherichia coli KTE49, a genome-scale metabolic model of Escherichia coli KTE49, version 2.01. It holds 12 reactions and 22 genes.

1. Alanyl Aminopeptidase (Cys-Gly), EC 3.4.11.1, 3.4.11.2, 3.4.11.23, 3.4.13.-, 3.4.13.18
   L-cysteinylglycine + H2O → L-cysteine + Glycine  (cytosol)
   Genes: (WP_001018194.1 or A1S7_RS20325) or A1S7_RS22080 or A1S7_RS08500 or A1S7_RS16270 or A1S7_RS19815 or A1S7_RS17275 or A1S7_RS07915 or (A1S7_RS21555 or A1S7_RS17275)

2. Gamma-Glutamylcysteine Synthetase, EC 6.3.2.2
   ATP + L-cysteine + L-glutamate → ADP + gamma-L-Glutamyl-L-cysteine + H+ + phosphate  (cytosol)
   Genes: WP_001130670.1 or WP_000611804.1 or A1S7_RS07320

3. Glutathione Synthetase, EC 6.3.2.3
   ATP + gamma-L-Glutamyl-L-cysteine + Glycine → ADP + Reduced glutathione + H+ + phosphate  (cytosol)
   Genes: A1S7_RS05950 or WP_000593274.1

4. Glutathione: 15-HPETE oxidoreductase
   15(S)-HPETE(1-) + 2 Reduced glutathione ⇌ Oxidized glutathione + H2O + (15S)-15-Hydroxy-5,8,11-cis-13-trans-eicosatetraenoate  (cytosol)
   Genes: WP_001154187.1 or A1S7_RS12535

5. glutathione disulfide reductase, EC 1.8.1.7
   2 Reduced glutathione + NADP+ ⇌ Oxidized glutathione + H+ + NADPH  (cytosol)
   Genes: A1S7_RS02860

6. Glutathione Peroxidase, EC 1.11.1.9
   2 Reduced glutathione + Hydrogen peroxide → Oxidized glutathione + 2 H2O  (cytosol)
   Genes: (WP_001154187.1 or A1S7_RS12535) or (A1S7_RS12535 or WP_001154187.1)

7. Glutathione:poly(4-glutamyl-cysteinyl)glycine 4-glutamylcysteinyltransferase
   (gamma-Glutamylcysteine)n-glycine + Reduced glutathione ⇌ [Glu(-Cys)]n+1-Gly + Glycine  (cytosol)
   Genes: WP_000595142.1

8. 5-Oxoproline Amidohydrolase (ATP-Hydrolysing) (Ir), EC 3.5.2.9
   5-oxoprolinate + ATP + 2 H2O → ADP + L-glutamate + H+ + phosphate  (cytosol)
   Genes: WP_000105562.1 or A1S7_RS05995

9. (5-Glutamyl)-peptide:amino-acid 5-glutamyltransferase, EC 2.3.2.2
   L-3-Cyanoalanine + L-glutamate + H+ ⇌ gamma-Glutamyl-beta-cyanoalanine + H2O  (cytosol)
   Genes: A1S7_RS03140

10. (5-Glutamyl)-peptide:amino-acid 5-glutamyltransferase, EC 2.3.2.2
   L-3-Cyanoalanine + L-glutamate + 2 H+ → gamma-Glutamyl-3-aminopropiononitrile + CO2 + H2O  (cytosol)
   Genes: A1S7_RS03140

11. Gamma-glutamyltransferase, EC 2.3.2.2
   L-cysteinylglycine + L-glutamate → Reduced glutathione + H2O  (cytosol)
   Genes: A1S7_RS03140

12. trypanothione:hydroperoxide oxidoreductase
   N1,N8-Bis(glutathionyl)spermidine + Hydroperoxide ⇌ H2O + ROH + Trypanothione disulfide  (cytosol)
   Genes: WP_001068682.1